eciSM966 (ecModels, model): Pantothenate and CoA biosynthesis
Organism: an organism that the file does not name
13 reactions and 11 genes.

1. pyruvate:pyruvate acetaldehydetransferase (decarboxylating); (arm)
   H+ + 2 pyruvate -> pmet_r_0970  (mitochondrion)
   Genes: ILV2 or ILV6

2. pyruvate:pyruvate acetaldehydetransferase (decarboxylating); (No1)
   3.4507e-05 prot_W0T7M0 [cytoplasm] + pmet_r_0970 [mitochondrion] -> 2-acetyllactic acid [mitochondrion] + CO2 [mitochondrion]
   Genes: ILV2

3. pyruvate:pyruvate acetaldehydetransferase (decarboxylating); (No2)
   3.4507e-05 prot_W0T8S2 [cytoplasm] + pmet_r_0970 [mitochondrion] -> 2-acetyllactic acid [mitochondrion] + CO2 [mitochondrion]
   Genes: ILV6

4. 5,10-Methylenetetrahydrofolate:3-methyl-2-oxobutanoate hydroxymethyltransferase (No1)
   3-methyl-2-oxobutanoate [mitochondrion] + 5,10-methylenetetrahydrofolate [mitochondrion] + 2 H+ [mitochondrion] + H2O [mitochondrion] + 0.00035476 prot_W0T6K8 [cytoplasm] -> 2-dehydropantoate [mitochondrion] + THF [mitochondrion]
   Genes: ECM31

5. ATP:pantothenate 4'-phosphotransferase (No1)
   (R)-pantothenate + ATP + 2 H+ + 0.00013103 prot_W0T3N4 -> (R)-4-phosphopantothenic acid + ADP  (cytoplasm)
   Genes: CAB1

6. (R)-4'-Phosphopantothenate:L-cysteine ligase (No1)
   (R)-4-phosphopantothenic acid + ATP + L-cysteine + 0.00049603 prot_W0TJU3 -> AMP + diphosphate + 4 H+ + N-[(R)-4-phosphonopantothenoyl]-L-cysteine  (cytoplasm)
   Genes: CAB2

7. N-[(R)-4'-Phosphopantothenoyl]-L-cysteine carboxy-lyase, EC 4.1.1.36
   H+ + N-[(R)-4-phosphonopantothenoyl]-L-cysteine -> CO2 + pantetheine 4-phosphate  (cytoplasm)
   Genes: CAB3 or VHS3

8. ATP:pantetheine-4'-phosphate adenylyltransferase (No1)
   ATP + H+ + pantetheine 4-phosphate + 6.109e-05 prot_W0TI58 -> 3-dephospho-CoA + diphosphate  (cytoplasm)
   Genes: CAB4

9. Dephospho-CoA nucleotidohydrolase, EC 3.6.1.9
   3-dephospho-CoA + H2O -> AMP + 2 H+ + pantetheine 4-phosphate  (cytoplasm)
   Genes: NPP1

10. ATP:dephospho-CoA 3'-phosphotransferase (No1)
   3-dephospho-CoA + ATP + 0.005775 prot_W0TC58 -> ADP + CoA + H+  (cytoplasm)
   Genes: CAB5

11. (R)-4'-Phosphopantothenate:L-cysteine ligase (No1)
   (R)-4-phosphopantothenic acid + CTP + L-cysteine + 0.00052411 prot_W0TJU3 -> CMP + diphosphate + 4 H+ + N-[(R)-4-phosphonopantothenoyl]-L-cysteine  (cytoplasm)
   Genes: CAB2

12. (R)-Pantoate:NADP+ 2-oxidoreductase (No1)
   (R)-pantoate + NADP(+) + 7.3099e-05 prot_W0T8X9 -> 2-dehydropantoate + H+ + NADPH  (cytoplasm)
   Genes: PAN5

13. (R)-Pantoate:NADP+ 2-oxidoreductase (reversible) (No1)
   2-dehydropantoate + H+ + NADPH + 1.1111e-05 prot_W0T8X9 -> (R)-pantoate + NADP(+)  (cytoplasm)
   Genes: PAN5

Genes: NPP1, CAB3, VHS3, ILV2, ILV6, CAB5, ECM31, PAN5, CAB1, CAB4, CAB2